Hexuronide and Hexuronate Degradation (SMP0434728)

Organism: Escherichia coli (strain K12)
Category: Metabolite Pathway / Metabolic
Propagated by homology from SMP0000854

Summary
Beta-D-glucuronosides, D-glucuronate and D-fructuronate can be used as a source of carbon for E.coli. They are imported into E.coli's periplasmic space by membrane-associated protein (UidC/gusC), and are further imported into cytoplasm by hydrogen symporter. Beta-glucuronides undergoes hydrolysis by beta-D-glucuronidase to form D-glucuronate. D-glucuronate is isomerized by D-glucuronate isomerase to form D-fructuronate. D-fructuronate is further reduced to D-mannonate by D-mannonate oxidoreductase. D-mannonate dehydratase dehydrated to yield 2-dehydro-3-deoxy-D-gluconate. At this point, a common enzyme, 2-keto-3-deoxygluconokinase, phosphorylates 2-dehydro-3-deoxy-D-gluconate to yield 2-dehydro-3-deoxy-D-gluconate-6-phosphate. This product is then process by KHG/KDPG aldolase which in turn produces D-Glyceraldehyde 3-phosphate and Pyruvic Acid which then go into their respective sub pathways: glycolysis and pyruvate dehydrogenase. The pathway can also start from 3 other points: a hydrogen ion symporter (gluconate/fructuronate transporter GntP) of D-fructuronate, a hydrogen ion symporter (Hexuronate transporter) of aldehydo-D-galacturonate that spontaneously turns into D-tagaturonate. This compound can also be obtained by the reaction of aldehydo-L-galactonate with a NAD dependent l-galactonate oxidoreductase resulting in the release of NADH, hydrogen ion. Tagaturonate then undergoes an NADH-dependent reduction to D-altronate through an altronate oxidoreductase. D-altronate undergoes dehydration to yield 2-dehydro-3-deoxy-D-gluconate, the third and last point where the reaction can start from a hydrogen symporter of a 2-dehydro-3-deoy-D-gluconate.

References
PMID 9278503, PMID 16738553, PMID 15774881